One subsystem of universe_cyanobacteria (cdanielmachado/carveme), a genome-scale metabolic model of an organism or community that the file does not name: 9 reactions.
The model file names no subsystems; reactions are grouped by the subsystem or pathway that their identifiers have in BiGG, VMH, KEGG or MetaCyc, so a group may be only a fragment of its pathway.

1. Glutaminase, EC 1.4.1.13, 1.4.7.1, 3.5.1.2
   L-Glutamine + H2O → L-Glutamate + Ammonium  (periplasm)

2. UDP N acetylglucosamine diphosphorylase, EC 2.7.7.23
   N-Acetyl-D-glucosamine 1-phosphate + H+ + UTP ⇌ Diphosphate + UDP-N-acetyl-D-galactosamine  (cytosol)

3. Glutamine synthetase, EC 6.3.1.2
   ATP + L-Glutamate + Ammonium → ADP + L-Glutamine + H+ + Phosphate  (cytosol)

4. Glutaminase, EC 1.4.1.13, 1.4.7.1, 3.5.1.2
   L-Glutamine + H2O → L-Glutamate + Ammonium  (cytosol)

5. Glutamate Decarboxylase, EC 4.1.1.15
   L-Glutamate + H+ → 4-Aminobutanoate + CO2  (cytosol)

6. Glutamate dehydrogenase  NAD, EC 1.4.1.2, 1.4.1.3, 1.4.1.4
   L-Glutamate + H2O + NAD+ ⇌ 2-Oxoglutarate + H+ + NADH + Ammonium  (cytosol)

7. Glutamate dehydrogenase (NADP), EC 1.4.1.13, 1.4.1.3, 1.4.1.4
   L-Glutamate + H2O + NADP+ ⇌ 2-Oxoglutarate + H+ + NADPH + Ammonium  (cytosol)

8. Glutamate synthase  NADH2, EC 1.4.1.14
   2-Oxoglutarate + L-Glutamine + H+ + NADH → 2 L-Glutamate + NAD+  (cytosol)

9. Glutamate synthase (NADPH), EC 1.4.1.13
   2-Oxoglutarate + L-Glutamine + H+ + NADPH → 2 L-Glutamate + NADP+  (cytosol)

Subsystem: Glutamate metabolism